Organism: Mus musculus
Category: Metabolic
Propagated by homology from PW021741

Summary:
A triglyceride (TG, triacylglycerol, TAG, or triacylglyceride) is an ester derived from glycerol and three fatty acids. Triglycerides are the main constituents of body fat in humans and other animals, as well as vegetable fat. They are also present in the blood to enable the bidirectional transference of adipose fat and blood glucose from the liver, and are a major component of human skin oils (Wikipedia). De novo biosynthesis of triglycerides is also known as the phosphatidic acid pathway, and it is mainly associated with the liver and adipose tissue. All membrane-localized enzymes are coloured dark green in the image. First, dihydroxyacetone phosphate (or glycerone phosphate) from glycolysis is used by the cytosolic enzyme glycerol-3-phosphate dehydrogenase [NAD(+)] to synthesize sn-glycerol 3-phosphate. Second, the mitochondrial outer membrane enzyme glycerol-3-phosphate acyltransferase esterifies an acyl-group to the sn-1 position of sn-glycerol 3-phosphate to form 1-acyl-sn-glycerol 3-phosphate (lysophosphatidic acid or LPA). The next three steps are localized to the endoplasmic reticulum membrane. The enzyme 1-acyl-sn-glycerol-3-phosphate acyltransferase converts LPA into phosphatidic acid (1,2-diacyl-sn-glycerol 3-phosphate) by esterifying an acyl-group to the sn-2 position of the glycerol backbone. Next, magnesium-dependent phosphatidate phosphatase catalyzes the conversion of phosphatidic acid into diacylglycerol. Last, the enzyme diacylglycerol O-acyltransferase synthesizes triacylglycerol from diacylglycerol and a fatty acyl-CoA.

Steps:
1. NADH + Dihydroxyacetone phosphate + Hydrogen Ion => NAD + Glycerol 3-phosphate; enzyme: Glycerol-3-phosphate dehydrogenase [NAD(+)], cytoplasmic (Gpd1)
2. Myristoleoyl-CoA + Glycerol 3-phosphate => Coenzyme A + LPA(14:1(9Z)/0:0); enzyme: Glycerol-3-phosphate acyltransferase 1, mitochondrial (Gpam)
3. Transport: LPA(14:1(9Z)/0:0) [Mitochondrial Outer Membrane] => LPA(14:1(9Z)/0:0) [Endoplasmic Reticulum Membrane]
4. Gondoyl-CoA + LPA(14:1(9Z)/0:0) => Coenzyme A + PA(14:1(9Z)/20:1(11Z)); enzyme: 1-acyl-sn-glycerol-3-phosphate acyltransferase beta (Agpat2)
5. Water + PA(14:1(9Z)/20:1(11Z)) => DG(14:1(9Z)/20:1(11Z)/0:0) + Phosphate; enzyme: Phosphatidate phosphatase LPIN1 (Lpin1)
6. DG(14:1(9Z)/20:1(11Z)/0:0) + Nervonoyl-CoA => Coenzyme A + TG(14:1(9Z)/20:1(11Z)/24:1(15Z)); enzyme: Diacylglycerol O-acyltransferase 1 (Dgat1)

Linked pathways:
Glycolysis via Dihydroxyacetone phosphate

Proteins:
Diacylglycerol O-acyltransferase 1 (Dgat1, Q9Z2A7); Glycerol-3-phosphate acyltransferase 1, mitochondrial (Gpam, Q61586); Phosphatidate phosphatase LPIN1 (Lpin1, Q91ZP3); 1-acyl-sn-glycerol-3-phosphate acyltransferase beta (Agpat2, Q8K3K7); Glycerol-3-phosphate dehydrogenase [NAD(+)], cytoplasmic (Gpd1, P13707)

Metabolites:
Coenzyme A; DG(14:1(9Z)/20:1(11Z)/0:0); Dihydroxyacetone phosphate; Glycerol 3-phosphate; Gondoyl-CoA; Hydrogen Ion; LPA(14:1(9Z)/0:0); Myristoleoyl-CoA; NAD; NADH; Nervonoyl-CoA; PA(14:1(9Z)/20:1(11Z)); Phosphate; TG(14:1(9Z)/20:1(11Z)/24:1(15Z)); Water

References:
PMID 8944226

Pathway: De Novo Triacylglycerol Biosynthesis TG(14:1(9Z)/20:1(11Z)/24:1(15Z)) (SMP0064622, PW065632)